Degradation of aromatic compounds - Metamycoplasma canadense
KEGG pathway mcan01220
Organism: Metamycoplasma canadense (Prokaryotes > Bacteria > Mycoplasmatota > Metamycoplasma)
The steps and any description are KEGG's general ones. This genome's genes are matched to them by orthology.
Only part of this genome's gene assignments is listed here.
Class: Pathway map

Reactions
  1-Hydroxymethylnaphthalene => 1-Naphthaldehyde. 1-Hydroxymethylnaphthalene + NAD+ <=> 1-Naphthaldehyde + NADH + H+ (R06917, EC 1.1.1.1). Catalysed by alcohol dehydrogenase, propanol-preferring: adhP (MCAN360_0133).
  (2-Naphthyl)methanol => 2-Naphthaldehyde. (2-Naphthyl)methanol + NAD+ <=> 2-Naphthaldehyde + NADH + H+ (R06927, EC 1.1.1.1). Catalysed by alcohol dehydrogenase, propanol-preferring: adhP.
